NAD Metabolism in Saccharomyces cerevisiae S288C
Subsystem of cerevisiaeMod3 (notblank/Sacaromises-B-and-C), a genome-scale metabolic model of Saccharomyces cerevisiae S288C. It holds 4 reactions and 2 genes.
The model file names no subsystems; reactions are grouped by the subsystem or pathway that their identifiers have in BiGG, VMH, KEGG or MetaCyc, so a group may be only a fragment of its pathway.

1. Nicotinamide nucleotide adenylyltransferase  mitochondrial, EC 2.7.7.1, 2.7.7.18
   ATP + H+ + NMN => NAD+ + Diphosphate  (mitochondria)
   Genes: NMA1

2. Nicotinate nucleotide adenylyltransferase  mitochondrial, EC 2.7.7.1, 2.7.7.18
   ATP + H+ + Nicotinate D-ribonucleotide => Deamino-NAD+ + Diphosphate  (mitochondria)
   Genes: NMA1

3. Purine nucleoside phosphorylase, EC 2.4.2, 2.4.2.1
   Phosphate + N Ribosylnicotinamide <=> H+ + Nicotinamide + Alpha-D-Ribose 1-phosphate  (cytosol)

4. Nicotinamide N methyltransferase, EC 2.1.1.1
   S-Adenosyl-L-methionine + Nicotinamide => 1 Methylnicotinamide + S-Adenosyl-L-homocysteine  (cytosol)
   Genes: NNT1

Genes: NMA1, NNT1